AGORA2 Escherichia coli DEC1A: Fatty acid oxidation
Organism: Escherichia coli DEC1A
20 reactions and 22 genes.

- Acetyl-CoA + Butanoyl-CoA ⇌ 3-Oxohexanoyl-CoA + CoA in the cytosol. acetyl-CoA C-acyltransferase (butanoyl-CoA) (r) (EC 2.3.1.16), encoded by (WP_000438704.1 or WP_000531916.1 or BE46_RS03525 or BE46_RS11685 or BE46_RS11140) or (WP_000786553.1 or BE46_RS03525 or WP_000656017.1 or BE46_RS08760 or BE46_RS11140 or BE46_RS11685).
- Acetyl-CoA + Hexanoyl-CoA (n-C6:0CoA) ⇌ 3-Oxooctanoyl-CoA + CoA in the cytosol. acetyl-CoA C-acyltransferase (hexanoyl-CoA) (r) (EC 2.3.1.16), encoded by WP_000531916.1 or BE46_RS03525 or WP_000438704.1 or BE46_RS11140 or BE46_RS11685.
- Acetyl-CoA + Octanoyl-CoA (n-C8:0CoA) ⇌ 3-Oxodecanoyl-CoA + CoA in the cytosol. acetyl-CoA C-acyltransferase (octanoyl-CoA) (r) (EC 2.3.1.16), encoded by WP_000438704.1 or BE46_RS03525 or WP_000531916.1 or BE46_RS11140 or BE46_RS11685.
- Acetyl-CoA + Decanoyl-CoA (n-C10:0CoA) ⇌ 3-Oxododecanoyl-CoA + CoA in the cytosol. acetyl-CoA C-acyltransferase (decanoyl-CoA) (r) (EC 2.3.1.16), encoded by BE46_RS11140 or BE46_RS11685 or WP_000438704.1 or WP_000531916.1 or BE46_RS03525.
- Acetyl-CoA + Dodecanoyl-CoA (n-C12:0CoA) ⇌ 3-Oxotetradecanoyl-CoA + CoA in the cytosol. acetyl-CoA C-acyltransferase (dodecanoyl-CoA) (r) (EC 2.3.1.16), encoded by BE46_RS11140 or BE46_RS11685 or BE46_RS03525 or WP_000531916.1 or WP_000438704.1.
- Acetyl-CoA + Tetradecanoyl-CoA (n-C14:0CoA) ⇌ 3-oxopalmitoyl-CoA(4-) + CoA in the cytosol. acetyl-CoA C-acyltransferase (tetradecanoyl-CoA) (r) (EC 2.3.1.16), encoded by BE46_RS03525 or WP_000531916.1 or WP_000438704.1 or BE46_RS11685 or BE46_RS11140.
- gamma-butyrobetainyl-CoA + NAD+ ⇌ crotonobetainyl-CoA + H+ + NADH in the cytosol. Butyrobetainyl-CoA conversion to crotonobetainyl-CoA, no gene assigned.
- L-Carnitine + crotonobetainyl-CoA ⇌ L-Carnitinyl-CoA + crotonobetaine in the cytosol. crotonobetainyl-CoA: carnitine CoA transferase (EC 2.8.3.21), encoded by BE46_RS22555.
- cis,cis-11,14-eicosadienoyl-CoA + H2O → CoA + Cis,Cis-11,14-Eicosadienoic Acid + H+ in the cytosol. Acylcoa Hydrolase, Cis, Cis-11, 14-Eicosadienoyl Coenzyme A, encoded by BE46_RS21190 or BE46_RS12035 or WP_000419085.1.
- (13Z,16Z)-Docosadi-13,16-enoyl-CoA + H2O ⇌ CoA + 13,16-Docosadienoic acid + 2 H+ in the cytosol. (13Z,16Z)-Docosadi-13,16-enoyl-CoA hydrolase, encoded by WP_000419085.1 or BE46_RS21190 or BE46_RS12035.
- H2O + Octanoyl-ACP (n-C8:0ACP) → acyl carrier protein + H+ + octanoate (n-C8:0) in the cytosol. fatty-acyl-ACP hydrolase (EC 3.1.2.21), encoded by BE46_RS21190 or BE46_RS12035 or WP_000419085.1.
- acyl carrier protein + Acetyl-CoA ⇌ Acetyl-ACP + CoA in the cytosol. Acetyl Coenzyme A Acp Transacylase (EC 2.3.1.38), encoded by BE46_RS17560 and BE46_RS17540.
- Decanoyl-ACP (n-C10:0ACP) + H2O ⇌ acyl carrier protein + caprate + H+ in the cytosol. fatty-acyl-ACP hydrolase, encoded by BE46_RS21190 or BE46_RS12035 or WP_000419085.1.
- acyl carrier protein + Malonyl-CoA ⇌ CoA + Malonyl-[acyl-carrier protein] in the cytosol. Malonyl Coenzyme A-Acp Transacylase (EC 2.3.1.85), encoded by BE46_RS17555.
- (S)-3-Hydroxyacyl-CoA + NAD+ ⇌ 3-Oxoacyl-CoA + H+ + NADH in the cytosol. (3S)-3-Hydroxyacyl-CoA:NAD+ oxidoreductase, encoded by BE46_RS11145 or BE46_RS03520.
- clupanodonyl CoA + H2O → clupanodonic acid + CoA + H+ in the cytosol. Palmitoyl Coenzyme A Hydrolase (EC 3.1.2.2), encoded by WP_000419085.1 or BE46_RS12035 or BE46_RS21190.
- 11Z,14Z,17Z-Eicosatrienoyl Coenzyme A + H2O → 11,14,17-Eicosatrienoic acid + CoA + H+ in the cytosol. Palmitoyl Coenzyme A Hydrolase (EC 3.1.2.2), encoded by BE46_RS12035 or BE46_RS21190 or WP_000419085.1.
- adrenyl coenzyme A + H2O → adrenic acid + CoA + H+ in the cytosol. Palmitoyl Coenzyme A Hydrolase (EC 3.1.2.2), encoded by WP_000419085.1 or BE46_RS12035 or BE46_RS21190.
- O2 + Palmitoyl-CoA (n-C16:0CoA) + All-trans-Retinol → Retinyl Palmitate + CoA + H2O in the cytosol. Palmitoyl-CoA:retinol O-acyltransferase, encoded by BE46_RS11360 or WP_000582947.1 or WP_000086706.1.
- H2O + leukotriene C4(2-) ⇌ L-glutamate + Leukotriene D4 in the cytosol. (5-Glutamyl)-Peptide:Amino-Acid 5-Glutamyltransferase Arachidonic Acid Metabolism (EC 3.4.19.14), encoded by WP_000513804.1 or WP_000568437.1.